# Biosynthesis of cofactors - Corynebacterium xerosis (part 2 of 2)
KEGG pathway cxe01240
Organism: Corynebacterium xerosis (Prokaryotes > Bacteria > Actinomycetota > Corynebacterium)
Derived from the reference map by orthology, which does not show that the pathway is active here.
Only part of this genome's gene assignments is listed here.

Menaquinone biosynthesis, chorismate (+ polyprenyl-PP) => menaquinol (module M00116, partly present)
Step 3: 2-Succinyl-5-enolpyruvyl-6-hydroxy-3-cyclohexene-1-carboxylate => (1R,6R)-6-Hydroxy-2-succinylcyclohexa-2,4-diene-1-carboxylate. Reaction R08166.
Step 4: (1R,6R)-6-Hydroxy-2-succinylcyclohexa-2,4-diene-1-carboxylate => 2-Succinylbenzoate. 2-Succinylbenzoate + H2O <=> (1R,6R)-6-Hydroxy-2-succinylcyclohexa-2,4-diene-1-carboxylate (R04031, EC 4.2.1.113). Catalysed by o-succinylbenzoate synthase: FOB82_07045.
Step 5: 2-Succinylbenzoate => 2-Succinylbenzoyl-CoA. ATP + 2-Succinylbenzoate + CoA <=> AMP + Diphosphate + 2-Succinylbenzoyl-CoA (R04030, EC 6.2.1.26). Catalysed by o-succinylbenzoate---CoA ligase: FOB82_07030.
Step 6: 2-Succinylbenzoyl-CoA => 1,4-Dihydroxy-2-naphthoyl-CoA. 2-Succinylbenzoyl-CoA <=> 1,4-Dihydroxy-2-naphthoyl-CoA + H2O (R07263, EC 4.1.3.36). Catalysed by naphthoate synthase: FOB82_07040.
Step 7: 1,4-Dihydroxy-2-naphthoyl-CoA => 1,4-Dihydroxy-2-naphthoate. 1,4-Dihydroxy-2-naphthoyl-CoA + H2O <=> 1,4-Dihydroxy-2-naphthoate + CoA (R07262, EC 3.1.2.28). Catalysed by 1,4-dihydroxy-2-naphthoyl-CoA hydrolase: FOB82_12695.
Step 8: 1,4-Dihydroxy-2-naphthoate + all-trans-Polyprenyl diphosphate => Demethylmenaquinol. all-trans-Polyprenyl diphosphate + 1,4-Dihydroxy-2-naphthoate <=> Demethylmenaquinol + Diphosphate + CO2 (R10757, EC 2.5.1.74). Catalysed by 1,4-dihydroxy-2-naphthoate polyprenyltransferase: FOB82_07025.
Step 9: Demethylmenaquinol => Menaquinol. Demethylmenaquinol + S-Adenosyl-L-methionine <=> Menaquinol + S-Adenosyl-L-homocysteine (R09736, EC 2.1.1.163). Catalysed by demethylmenaquinone methyltransferase / 2-methoxy-6-polyprenyl-1,4-benzoquinol methylase: FOB82_07075.

Cobalamin biosynthesis, cobyrinate a,c-diamide => cobalamin (module M00122, partly present)
Step 1: Cob(II)yrinate a,c diamide => Adenosyl cobyrinate a,c diamide. 2 ATP + 2 Cob(II)yrinate a,c diamide + [Reduced NADPH---hemoprotein reductase] <=> 2 Triphosphate + 2 Adenosyl cobyrinate a,c diamide + [Oxidized NADPH---hemoprotein reductase] (R12184, EC 2.5.1.17). Catalysed by cob(I)alamin adenosyltransferase: FOB82_03385; cob(I)alamin adenosyltransferase: cobO (FOB82_11005).
Step 2: Adenosyl cobyrinate a,c diamide => Adenosyl cobyrinate hexaamide. Adenosyl cobyrinate a,c diamide + 4 L-Glutamine + 4 ATP + 4 H2O <=> Adenosyl cobyrinate hexaamide + 4 L-Glutamate + 4 Orthophosphate + 4 ADP (R05225, EC 6.3.5.10). Catalysed by adenosylcobyric acid synthase: FOB82_10920.
Step 3: Adenosyl cobyrinate hexaamide => Adenosyl cobinamide. ATP + Adenosyl cobyrinate hexaamide + (R)-1-Aminopropan-2-ol <=> ADP + Orthophosphate + Adenosyl cobinamide (R07302, EC 6.3.1.10). Catalysed by adenosylcobinamide-phosphate synthase: FOB82_01195.
Step 4: Adenosyl cobinamide => Adenosyl cobinamide phosphate. Reaction R05221 or R06558.
- Alternative to steps 3-4: Adenosyl cobyrinate hexaamide => Adenosyl cobinamide phosphate. Adenosyl cobyrinate hexaamide + D-1-Aminopropan-2-ol O-phosphate + ATP <=> Adenosyl cobinamide phosphate + ADP + Orthophosphate (R06529, EC 6.3.1.10). Catalysed by adenosylcobinamide-phosphate synthase: FOB82_01195.
Step 5: Adenosyl cobinamide phosphate => Adenosine-GDP-cobinamide. Reaction R05222.
Step 6: New starting compound: Dimethylbenzimidazole => N1-(5-Phospho-alpha-D-ribosyl)-5,6-dimethylbenzimidazole. Nicotinate D-ribonucleotide + Dimethylbenzimidazole <=> Nicotinate + N1-(5-Phospho-alpha-D-ribosyl)-5,6-dimethylbenzimidazole + H+ (R04148, EC 2.4.2.21). Catalysed by nicotinate-nucleotide--dimethylbenzimidazole phosphoribosyltransferase: cobT (FOB82_00940).
Step 7: N1-(5-Phospho-alpha-D-ribosyl)-5,6-dimethylbenzimidazole => alpha-Ribazole. N1-(5-Phospho-alpha-D-ribosyl)-5,6-dimethylbenzimidazole + H2O <=> alpha-Ribazole + Orthophosphate (R04594, EC 3.1.3.73). Catalysed by ribonuclease H / adenosylcobalamin/alpha-ribazole phosphatase: FOB82_01155.
Step 8: Adenosine-GDP-cobinamide + alpha-Ribazole => Cobamide coenzyme. Cobamide coenzyme + GMP <=> Adenosine-GDP-cobinamide + alpha-Ribazole (R05223, EC 2.7.8.26). Catalysed by adenosylcobinamide-GDP ribazoletransferase: FOB82_00945.

De novo pyrimidine biosynthesis, glutamine (+ PRPP) => UMP (module M00051, partly present)
Step 1: L-Glutamine => Carbamoyl phosphate. 2 ATP + L-Glutamine + HCO3- + H2O <=> 2 ADP + Orthophosphate + L-Glutamate + Carbamoyl phosphate (R00575, EC 6.3.5.5). Catalysed by carbamoyl-phosphate synthase large subunit: carB (FOB82_11940); carbamoyl-phosphate synthase small subunit: carA (FOB82_11935).
Step 2: Carbamoyl phosphate => N-Carbamoyl-L-aspartate. Carbamoyl phosphate + L-Aspartate <=> Orthophosphate + N-Carbamoyl-L-aspartate (R01397, EC 2.1.3.2). Catalysed by aspartate carbamoyltransferase catalytic subunit: FOB82_11925.
Step 3: N-Carbamoyl-L-aspartate => (S)-Dihydroorotate. (S)-Dihydroorotate + H2O <=> N-Carbamoyl-L-aspartate (R01993, EC 3.5.2.3). Catalysed by dihydroorotase: FOB82_11930.
Step 4: (S)-Dihydroorotate => Orotate. (S)-Dihydroorotate + Quinone <=> Orotate + Hydroquinone (R01868, EC 1.3.5.2). Catalysed by dihydroorotate dehydrogenase: FOB82_12315.
Step 5: Orotate + 5-Phospho-alpha-D-ribose 1-diphosphate => Orotidine 5'-phosphate. Orotidine 5'-phosphate + Diphosphate <=> Orotate + 5-Phospho-alpha-D-ribose 1-diphosphate (R01870, EC 2.4.2.10). Catalysed by orotate phosphoribosyltransferase: FOB82_04565.
Step 6: Orotidine 5'-phosphate => UMP. Orotidine 5'-phosphate <=> UMP + CO2 (R00965, EC 4.1.1.23). Catalysed by orotidine-5'-phosphate decarboxylase: pyrF (FOB82_11945).

Thiamine biosynthesis, prokaryotes, AIR (+ DXP/glycine) => TMP/TPP (module M00895, partly present)
Step 1: Sulfur-carrier protein => Adenylyl-[sulfur-carrier protein]. Reaction R07459.
Step 2: Adenylyl-[sulfur-carrier protein] => Thiocarboxy-[sulfur-carrier protein]. Reaction R07461.
Step 3: New starting compound: Glycine => Iminoglycine. Glycine + Oxygen <=> Iminoglycine + Hydrogen peroxide (R07463, EC 1.4.3.19). Catalysed by glycine oxidase: thiO (FOB82_04385).
Step 4: 1-Deoxy-D-xylulose 5-phosphate + Iminoglycine + Thiocarboxy-[sulfur-carrier protein] => 2-[(2R,5Z)-2-Carboxy-4-methylthiazol-5(2H)-ylidene]ethyl phosphate. 1-Deoxy-D-xylulose 5-phosphate + Iminoglycine + Thiocarboxy-[sulfur-carrier protein] <=> 2-[(2R,5Z)-2-Carboxy-4-methylthiazol-5(2H)-ylidene]ethyl phosphate + Sulfur-carrier protein + 2 H2O (R10247, EC 2.8.1.10). Catalysed by thiazole synthase: thiG (FOB82_04375).
Step 5: 2-[(2R,5Z)-2-Carboxy-4-methylthiazol-5(2H)-ylidene]ethyl phosphate => 2-(2-Carboxy-4-methylthiazol-5-yl)ethyl phosphate. Reaction R09977.
Step 6: New starting compound: Aminoimidazole ribotide => 4-Amino-2-methyl-5-(phosphooxymethyl)pyrimidine. Aminoimidazole ribotide + S-Adenosyl-L-methionine <=> 4-Amino-2-methyl-5-(phosphooxymethyl)pyrimidine + 5'-Deoxyadenosine + L-Methionine + Formate + CO (R03472, EC 4.1.99.17). Catalysed by phosphomethylpyrimidine synthase: thiC (FOB82_07180).
Step 7: 4-Amino-2-methyl-5-(phosphooxymethyl)pyrimidine => 4-Amino-5-hydroxymethyl-2-methylpyrimidine diphosphate. ATP + 4-Amino-2-methyl-5-(phosphooxymethyl)pyrimidine <=> ADP + 4-Amino-5-hydroxymethyl-2-methylpyrimidine diphosphate (R04509, EC 2.7.4.7). Catalysed by hydroxymethylpyrimidine/phosphomethylpyrimidine kinase: FOB82_01305.
Step 8: 4-Amino-5-hydroxymethyl-2-methylpyrimidine diphosphate + 2-(2-Carboxy-4-methylthiazol-5-yl)ethyl phosphate => Thiamin monophosphate. 4-Amino-5-hydroxymethyl-2-methylpyrimidine diphosphate + 2-(2-Carboxy-4-methylthiazol-5-yl)ethyl phosphate <=> Thiamin monophosphate + Diphosphate + CO2 (R10712, EC 2.5.1.3). Catalysed by thiamine-phosphate pyrophosphorylase: FOB82_04390.
Step 9: Thiamin monophosphate => Thiamin diphosphate. ATP + Thiamin monophosphate <=> ADP + Thiamin diphosphate (R00617, EC 2.7.4.16). Catalysed by thiamine-monophosphate kinase: FOB82_10360.

C1-unit interconversion, prokaryotes (module M00140, partly present)
Step 1: Tetrahydrofolate => 5,10-Methylenetetrahydrofolate. 5,10-Methylenetetrahydrofolate + Glycine + H2O <=> Tetrahydrofolate + L-Serine (R00945, EC 2.1.2.1). Catalysed by glycine hydroxymethyltransferase: FOB82_02000.
Step 2: 5,10-Methylenetetrahydrofolate <=> 5,10-Methenyltetrahydrofolate. 5,10-Methylenetetrahydrofolate + NADP+ <=> 5,10-Methenyltetrahydrofolate + NADPH (R01220, EC 1.5.1.5). Catalysed by methylenetetrahydrofolate dehydrogenase (NADP+) / methenyltetrahydrofolate cyclohydrolase: FOB82_07725.
Step 3: 5,10-Methenyltetrahydrofolate <=> 10-Formyltetrahydrofolate. 5,10-Methenyltetrahydrofolate + H2O <=> 10-Formyltetrahydrofolate + H+ (R01655, EC 3.5.4.9). Catalysed by methylenetetrahydrofolate dehydrogenase (NADP+) / methenyltetrahydrofolate cyclohydrolase: FOB82_07725.
Step 4: 10-Formyltetrahydrofolate => Tetrahydrofolate. Reaction R00943.

Pantothenate biosynthesis, valine/L-aspartate => pantothenate (module M00119, partly present)
Step 1: L-Valine <=> 3-Methyl-2-oxobutanoic acid. L-Valine + 2-Oxoglutarate <=> 3-Methyl-2-oxobutanoic acid + L-Glutamate (R01214, EC 2.6.1.42). Catalysed by branched-chain amino acid aminotransferase: FOB82_00950.
Step 2: 3-Methyl-2-oxobutanoic acid => 2-Dehydropantoate. 5,10-Methylenetetrahydrofolate + 3-Methyl-2-oxobutanoic acid + H2O <=> Tetrahydrofolate + 2-Dehydropantoate (R01226, EC 2.1.2.11). Catalysed by 3-methyl-2-oxobutanoate hydroxymethyltransferase: panB (FOB82_01105).
Step 3: 2-Dehydropantoate => (R)-Pantoate. Reaction R02472.
Step 4: New starting compound: L-Aspartate => beta-Alanine. L-Aspartate <=> beta-Alanine + CO2 (R00489, EC 4.1.1.11). Catalysed by aspartate 1-decarboxylase: FOB82_04110.
Step 5: (R)-Pantoate + beta-Alanine => Pantothenate. Reaction R02473.

Further reactions
- Sirohydrochlorin => Cobalt-sirohydrochlorin. Sirohydrochlorin + Cobalt ion <=> Cobalt-sirohydrochlorin + 2 H+ (R05807, EC 4.99.1.3). Catalysed by sirohydrochlorin cobaltochelatase: FOB82_00270.
- Cobalt-sirohydrochlorin => Cobalt-factor III. Cobalt-sirohydrochlorin + S-Adenosyl-L-methionine <=> Cobalt-factor III + S-Adenosyl-L-homocysteine (R05808, EC 2.1.1.151). Catalysed by precorrin-2 C20-methyltransferase / precorrin-3B C17-methyltransferase: cobJ.
- Cobalt-precorrin 4 => Cobalt-precorrin 5A. Cobalt-precorrin 4 + S-Adenosyl-L-methionine <=> Cobalt-precorrin 5A + S-Adenosyl-L-homocysteine (R05810, EC 2.1.1.271). Catalysed by precorrin-4/cobalt-precorrin-4 C11-methyltransferase: cobM.
- Cobalt-precorrin 6 => Cobalt-dihydro-precorrin 6. Cobalt-precorrin 6 + NADH + H+ <=> Cobalt-dihydro-precorrin 6 + NAD+ (R05812, EC 1.3.1.106). Catalysed by precorrin-6A/cobalt-precorrin-6A reductase: FOB82_12500.
- Cobalt-dihydro-precorrin 6 => Cobalt-precorrin 7. Cobalt-dihydro-precorrin 6 + S-Adenosyl-L-methionine <=> Cobalt-precorrin 7 + S-Adenosyl-L-homocysteine + CO2 (R07774, EC 2.1.1.196). Catalysed by precorrin-6B C5,15-methyltransferase / cobalt-precorrin-6B C5,C15-methyltransferase: cbiE.
- Cobalt-precorrin 7 => Cobalt-precorrin 8. Cobalt-precorrin 7 + S-Adenosyl-L-methionine <=> Cobalt-precorrin 8 + S-Adenosyl-L-homocysteine (R07775, EC 2.1.1.289). Catalysed by precorrin-6B C5,15-methyltransferase / cobalt-precorrin-6B C5,C15-methyltransferase: cbiE.
- Cobalt-precorrin 8 <=> Cobyrinate (R05814, EC 5.4.99.60). Catalysed by precorrin-8X/cobalt-precorrin-8 methylmutase: FOB82_12510.
- Cobyrinate => Cob(II)yrinate a,c diamide. Cobyrinate + 2 L-Glutamine + 2 ATP + 2 H2O <=> Cob(II)yrinate a,c diamide + 2 L-Glutamate + 2 ADP + 2 Orthophosphate (R05815, EC 6.3.5.11). Catalysed by cobyrinic acid a,c-diamide synthase: FOB82_11010.
- 3-Ketoglutaryl-[acp] methyl ester => 3-Hydroxyglutaryl-[acp] methyl ester. 3-Ketoglutaryl-[acp] methyl ester + NADPH + H+ <=> 3-Hydroxyglutaryl-[acp] methyl ester + NADP+ (R10116, EC 1.1.1.100). Catalysed by 3-oxoacyl-[acyl-carrier protein] reductase: FOB82_03735.
- 3-Ketopimeloyl-[acp] methyl ester => 3-Hydroxypimeloyl-[acp] methyl ester. 3-Ketopimeloyl-[acp] methyl ester + NADPH + H+ <=> 3-Hydroxypimeloyl-[acp] methyl ester + NADP+ (R10120, EC 1.1.1.100). Catalysed by 3-oxoacyl-[acyl-carrier protein] reductase: FOB82_03735.
- 2-Methoxy-6-all-trans-polyprenyl-1,4-benzoquinol => 5-Methoxy-2-methyl-3-(all-trans-polyprenyl)benzene-1,4-diol. S-Adenosyl-L-methionine + 2-Methoxy-6-all-trans-polyprenyl-1,4-benzoquinol <=> S-Adenosyl-L-homocysteine + 5-Methoxy-2-methyl-3-(all-trans-polyprenyl)benzene-1,4-diol (R09737, EC 2.1.1.201). Catalysed by demethylmenaquinone methyltransferase / 2-methoxy-6-polyprenyl-1,4-benzoquinol methylase: FOB82_07075.
- D-Fructose 6-phosphate => D-Mannose 6-phosphate. D-Mannose 6-phosphate <=> D-Fructose 6-phosphate (R00772, EC 5.3.1.8). Catalysed by mannose-6-phosphate isomerase: manA (FOB82_08075).
- D-Mannose 1-phosphate => GDP-mannose. GTP + D-Mannose 1-phosphate <=> Diphosphate + GDP-mannose (R00885, EC 2.7.7.13). Catalysed by mannose-1-phosphate guanylyltransferase: FOB82_08045.
- D-Glucose 1-phosphate => UDP-glucose. UTP + D-Glucose 1-phosphate <=> Diphosphate + UDP-glucose (R00289, EC 2.7.7.9). Catalysed by UTP--glucose-1-phosphate uridylyltransferase: FOB82_02630.
- UDP-glucose => UDP-glucuronate. UDP-glucose + H2O + 2 NAD+ <=> UDP-glucuronate + 2 NADH + 2 H+ (R00286, EC 1.1.1.22). Catalysed by UDPglucose 6-dehydrogenase: FOB82_04695.
- 2-Oxo-3-hydroxy-4-phosphobutanoate <=> O-Phospho-4-hydroxy-L-threonine. O-Phospho-4-hydroxy-L-threonine + 2-Oxoglutarate <=> 2-Oxo-3-hydroxy-4-phosphobutanoate + L-Glutamate (R05085, EC 2.6.1.52). Catalysed by phosphoserine aminotransferase: serC (FOB82_03260).
- Adenylated molybdopterin => Molybdoenzyme molybdenum cofactor. Adenylated molybdopterin + Molybdate <=> Molybdoenzyme molybdenum cofactor + AMP + H2O (R09735, EC 2.10.1.1). Catalysed by molybdopterin molybdotransferase: FOB82_02625.
- 8-Amino-7-(carboxyamino)nonanoate => Dethiobiotin. 8-Amino-7-(carboxyamino)nonanoate + ATP <=> Dethiobiotin + ADP + Orthophosphate (R12934, EC 6.3.3.3). Catalysed by dethiobiotin synthetase: FOB82_12815, FOB82_12835.
- D-Ribose 5-phosphate + D-Glyceraldehyde 3-phosphate + L-Glutamine => Pyridoxal phosphate. D-Ribose 5-phosphate + D-Glyceraldehyde 3-phosphate + L-Glutamine <=> Pyridoxal phosphate + L-Glutamate + 3 H2O + Orthophosphate (R10089, EC 4.3.3.6). Catalysed by pyridoxal 5'-phosphate synthase pdxS subunit: pdxS (FOB82_11705); pyridoxal 5'-phosphate synthase pdxT subunit: pdxT (FOB82_11715).
- Chorismate => 4-Amino-4-deoxychorismate. Chorismate + L-Glutamine <=> 4-Amino-4-deoxychorismate + L-Glutamate (R01716, EC 2.6.1.85). Catalysed by para-aminobenzoate synthetase component II: FOB82_05505; para-aminobenzoate synthetase component I: FOB82_02575.
- 4-Amino-4-deoxychorismate => 4-Aminobenzoate. 4-Amino-4-deoxychorismate <=> 4-Aminobenzoate + Pyruvate (R05553, EC 4.1.3.38). Catalysed by 4-amino-4-deoxychorismate lyase: FOB82_03620.
- Heme => Heme O. Heme + H2O + trans,trans-Farnesyl diphosphate <=> Heme O + Diphosphate (R07411, EC 2.5.1.141). Catalysed by heme o synthase: FOB82_12095.
- Heme O => Heme A. Heme O + H2O + 2 Acceptor <=> Heme A + 2 Reduced acceptor (R07412, EC 1.17.99.9). Catalysed by heme a synthase: FOB82_12105.
- GTP => 7,8-Dihydroneopterin 3'-triphosphate. GTP + H2O <=> 7,8-Dihydroneopterin 3'-triphosphate + Formate (R00424, EC 3.5.4.16). Catalysed by GTP cyclohydrolase IA: folE.
- 4-Methyl-5-(2-phosphooxyethyl)thiazole + 4-Amino-5-hydroxymethyl-2-methylpyrimidine diphosphate => Thiamin monophosphate. 4-Amino-5-hydroxymethyl-2-methylpyrimidine diphosphate + 4-Methyl-5-(2-phosphooxyethyl)thiazole <=> Diphosphate + Thiamin monophosphate (R03223, EC 2.5.1.3). Catalysed by thiamine-phosphate pyrophosphorylase: FOB82_04390.
- NAD+ => NADP+. ATP + NAD+ <=> ADP + NADP+ (R00104, EC 2.7.1.23). Catalysed by NAD+ kinase: FOB82_12905.
- Dihydrofolate <=> Folate. Dihydrofolate + NAD+ <=> Folate + NADH + H+ (R02235, EC 1.5.1.3). Catalysed by dihydrofolate reductase: FOB82_07865.
- Folate => Tetrahydrofolate. Tetrahydrofolate + 2 NAD+ <=> Folate + 2 NADH + 2 H+ (R00937, EC 1.5.1.3). Catalysed by dihydrofolate reductase: FOB82_07865.
- Tetrahydrofolate <=> THF-L-glutamate. ATP + Tetrahydrofolate + L-Glutamate <=> ADP + Orthophosphate + THF-L-glutamate (R00942, EC 6.3.2.17). Catalysed by dihydrofolate synthase / folylpolyglutamate synthase: FOB82_08765.
- Folate => Tetrahydrofolate. Tetrahydrofolate + 2 NADP+ <=> Folate + 2 NADPH + 2 H+ (R00940, EC 1.5.1.3). Catalysed by dihydrofolate reductase: FOB82_07865.
- Dihydrofolate <=> Folate. Dihydrofolate + NADP+ <=> Folate + NADPH + H+ (R02236, EC 1.5.1.3). Catalysed by dihydrofolate reductase: FOB82_07865.
- 4-Amino-5-hydroxymethyl-2-methylpyrimidine => 4-Amino-2-methyl-5-(phosphooxymethyl)pyrimidine. ATP + 4-Amino-5-hydroxymethyl-2-methylpyrimidine <=> ADP + 4-Amino-2-methyl-5-(phosphooxymethyl)pyrimidine (R03471, EC 2.7.1.49). Catalysed by hydroxymethylpyrimidine/phosphomethylpyrimidine kinase: FOB82_01305.
- Enzyme N6-(dihydrolipoyl)lysine <=> Enzyme N6-(lipoyl)lysine. Enzyme N6-(dihydrolipoyl)lysine + NAD+ <=> Enzyme N6-(lipoyl)lysine + NADH + H+ (R07618, EC 1.8.1.4). Catalysed by dihydrolipoyl dehydrogenase: lpdA (FOB82_06750).
- L-Methionine => S-Adenosyl-L-methionine. Orthophosphate + Diphosphate + S-Adenosyl-L-methionine <=> ATP + L-Methionine + H2O (R00177, EC 2.5.1.6). Catalysed by S-adenosylmethionine synthetase: FOB82_11970.
- Nicotinamide => Nicotinate. Nicotinamide + H2O <=> Nicotinate + Ammonia (R01268, EC 3.5.1.19). Catalysed by nicotinamidase/pyrazinamidase: FOB82_01585.
- Nicotinate => Nicotinate D-ribonucleotide. Nicotinate D-ribonucleotide + Diphosphate + ADP + Orthophosphate <=> Nicotinate + 5-Phospho-alpha-D-ribose 1-diphosphate + ATP + H2O + H+ (R01724, EC 6.3.4.21). Catalysed by nicotinate phosphoribosyltransferase: FOB82_08445.
- Cob(I)alamin => Cobamide coenzyme. ATP + Cob(I)alamin <=> Triphosphate + Cobamide coenzyme (R01492, EC 2.5.1.17). Catalysed by cob(I)alamin adenosyltransferase: FOB82_03385; cob(I)alamin adenosyltransferase: cobO.
- L-Cysteine => [Enzyme]-S-sulfanylcysteine. [Enzyme]-cysteine + L-Cysteine <=> [Enzyme]-S-sulfanylcysteine + L-Alanine (R07460, EC 2.8.1.7). Catalysed by cysteine desulfurase: FOB82_09935.
- Reduced FMN => Dimethylbenzimidazole. Reduced FMN + Oxygen <=> Dimethylbenzimidazole + D-Erythrose 4-phosphate + H2O (R09083, EC 1.13.11.79). Catalysed by 5,6-dimethylbenzimidazole synthase: FOB82_03715.
- 7,8-Dihydrobiopterin => Tetrahydrobiopterin. Tetrahydrobiopterin + NADP+ <=> 7,8-Dihydrobiopterin + NADPH + H+ (R11765, EC 1.5.1.3). Catalysed by dihydrofolate reductase: FOB82_07865.
- THF-polyglutamate <=> THF-polyglutamate. ATP + THF-polyglutamate(n) + L-Glutamate <=> ADP + Orthophosphate + THF-polyglutamate(n+1) (R04241, EC 6.3.2.17). Catalysed by dihydrofolate synthase / folylpolyglutamate synthase: FOB82_08765.

Modules complete in this genome
- Tetrahydrofolate biosynthesis, GTP => THF (M00126)
- Adenine ribonucleotide biosynthesis, IMP => ADP,ATP (M00049)
- Pyrimidine ribonucleotide biosynthesis, UMP => UDP/UTP,CDP/CTP (M00052)
- NAD biosynthesis, aspartate => quinolinate => NAD (M00115)
- Coenzyme A biosynthesis, pantothenate => CoA (M00120)
- Biotin biosynthesis, pimeloyl-ACP/CoA => biotin (M00123)
- Siroheme biosynthesis, glutamyl-tRNA => siroheme (M00846)
- Lipoic acid biosynthesis, plants and bacteria, octanoyl-ACP => dihydrolipoyl-E2/H (M00881)
- Heme biosynthesis, bacteria, glutamyl-tRNA => coproporphyrin III => heme (M00926)
- Pyridoxal phosphate biosynthesis, R5P + glyceraldehyde-3P + glutamine => pyridoxal-P (M00916)
